One subsystem of AGORA2 Salmonella enterica subsp enterica serovar Enteritidis str 561362 1 1, a genome-scale metabolic model of Salmonella enterica subsp enterica serovar Enteritidis str 561362 1 1, version 2.01: 20 reactions and 22 genes.

- 5 Methyltetrahydropteroyltri L glutamate + S-Adenosyl-L-homocysteine + proton <=> S-Adenosyl-L-methionine + Tetrahydropteroyltri L glutamate in the cytosol. Methyltransferase (EC 2.1.1.-), encoded by SEEE6211_RS37770.
- S-Adenosyl-L-homocysteine + Water <=> Adenine + S-Ribosyl-L-homocysteine in the cytosol. S-adenosylhomocysteine nucleosidase reversible (EC 3.2.2.9), encoded by SEEE6211_RS25800 and SEEE6211_RS25800.
- S-Ribosyl-L-homocysteine => 4,5-dihydroxy-2,3-pentanedione + L-homocysteine in the cytosol. S-ribosylhomocysteine cleavage enzyme (EC 4.4.1.21), encoded by SEEE6211_RS42920.
- L-homocysteine + L-serine => L-cystathionine + Water in the cytosol. Cystathionine Beta-Synthase (EC 4.2.1.22), encoded by 984217.3.1537_5.peg or 984217.3.4530_7.peg.
- L-cystathionine + Water => L-homocysteine + Ammonium + Pyruvate in the cytosol. cystathionine b-lyase (EC 4.4.1.8), encoded by 984217.3.2595_18.peg.
- 5-Methyltetrahydrofolate + L-homocysteine => proton + L-methionine + 5,6,7,8-Tetrahydrofolate in the cytosol. Methionine Synthase (EC 2.1.1.13), encoded by 984217.3.648.peg.
- ATP + Water + L-methionine => S-Adenosyl-L-methionine + hydrogenphosphate + Diphosphate in the cytosol. Methionine Adenosyltransferase (EC 2.5.1.6), encoded by SEEE6211_RS36155.
- L-Methionine Sulfoxide + Reduced thioredoxin <=> Water + L-methionine + Oxidized thioredoxin in the cytosol. L-methionine-S-oxide reductase, reversible (EC 1.8.4.13, 1.8.4.14), encoded by SEEE6211_RS27775.
- O-Acetyl-L-serine + Reduced thioredoxin + thiosulfate(2-) <=> Acetate + L-cysteine + proton + Sulfite + Oxidized thioredoxin in the cytosol. cysteine synthase (Thiosulfate) (EC 2.5.1.47), encoded by SEEE6211_RS31595.
- L-cysteine + Water => Hydrogen sulfide + Ammonium + Pyruvate in the cytosol. Cysteine Desulfhydrase (EC 4.4.1.1), encoded by SEEE6211_RS36505.
- O-Acetyl-L-serine + Hydrogen sulfide => Acetate + L-cysteine + proton in the cytosol. cysteine synthase (EC 2.5.1.47), encoded by 984217.3.1537_5.peg or 984217.3.4530_7.peg.
- O-Acetyl-L-homoserine + L-cysteine => Acetate + L-cystathionine + proton in the cytosol. O-Acetyl-L-homoserine succinate-lyase (adding cysteine) (EC 2.5.1.48), encoded by 984217.3.34.peg.
- L-cysteine + O-Succinyl-L-homoserine <=> L-cystathionine + proton + Succinate in the cytosol. O-succinylhomoserine lyase reversible (EC 4.2.99.9), encoded by SEEE6211_RS24610.
- Water + O-Succinyl-L-homoserine <=> 2-Oxobutanoate + proton + Ammonium + Succinate in the cytosol. O-succinylhomoserine lyase (elimination), reversible (EC 4.2.99.9), encoded by SEEE6211_RS24610.
- 5 Methyltetrahydropteroyltri L glutamate + L-homocysteine => L-methionine + Tetrahydropteroyltri L glutamate in the cytosol. 5 methyltetrahydropteroyltriglutamate homocysteine S methyltransferase (EC 2.1.1.14), encoded by 984217.3.2847_18.peg.
- L-homoserine + Succinyl-CoA => Coenzyme A + O-Succinyl-L-homoserine in the cytosol. homoserine O-succinyltransferase (EC 2.3.1.46), encoded by 984217.3.656.peg.
- Phosphoadenosine phosphosulfate + Reduced thioredoxin => 2 proton + adenosine 3,5-bismonophosphate(4-) + Sulfite + Oxidized thioredoxin in the cytosol. RE3009C, encoded by unknown gene and SEEE6211_RS35405.
- Acetyl-CoA + L-serine => O-Acetyl-L-serine + Coenzyme A in the cytosol. Serine acetyltransferase (EC 2.3.1.30), encoded by 984217.3.2982_1.peg.
- 2-keto-4-methylthiobutyrate + L-glutamate => 2-Oxoglutarate + L-methionine in the cytosol. 2-keto-4-methylthiobutyrate transamination (EC 2.6.1.5, 2.6.1.57), encoded by SEEE6211_RS44890.
- L-serine => Ammonium + Pyruvate in the cytosol. L-Serine Ammonia-Lyase Ec:4.3.1.17, encoded by (SEEE6211_RS30645 or SEEE6211_RS33860 or SEEE6211_RS35555 or SEEE6211_RS36900) and (SEEE6211_RS30645 or SEEE6211_RS33860 or SEEE6211_RS35555 or SEEE6211_RS36900).

Subsystem: Methionine and cysteine metabolism